UDP-N-acetylmuramoyl-pentapeptide biosynthesis III (meso-diaminopimelate containing) in an organism or community that the file does not name
Subsystem of 2_gapfilling_blastp (AuReMe/MeneVal), a genome-scale metabolic model of an organism or community that the file does not name. It holds 6 reactions and 7 genes.

1. D-alanine--D-alanine ligase B (DALADALALIG-RXN)
   2 D-alanine + ATP → H+ + D-alanyl-D-alanine + phosphate + ADP  (cytosol)
   Genes: (c0110) or (c0487)

2. UDP-N-acetylmuramoyl-L-alanyl-D-glutamyl-meso-2,6-diaminopimelate ligase (UDP-NACMURALGLDAPAALIG-RXN)
   UDP-N-acetyl-α-D-muramoyl-L-alanyl-γ-D-glutamyl-meso-2,6-diaminopimelate + ATP + D-alanyl-D-alanine → H+ + UDP-N-acetyl-α-D-muramoyl-L-alanyl-γ-D-glutamyl-meso-2,6-diaminopimeloyl-D-alanyl-D-alanine + phosphate + ADP  (cytosol)
   Genes: c0104

3. UDP-N-acetylmuramoylalanyl-D-glutamate--2, 6-diaminopimelate ligase (UDP-NACMURALGLDAPLIG-RXN)
   UDP-N-acetyl-α-D-muramoyl-L-alanyl-D-glutamate + ATP + meso-diaminopimelate → UDP-N-acetyl-α-D-muramoyl-L-alanyl-γ-D-glutamyl-meso-2,6-diaminopimelate + phosphate + ADP + H+  (cytosol)
   Genes: c0103

4. UDP-N-acetylglucosamine 1-carboxyvinyltransferase (UDPNACETYLGLUCOSAMENOLPYRTRANS-RXN)
   UDP-N-acetyl-α-D-glucosamine + phosphoenolpyruvate → UDP-N-acetyl-α-D-glucosamine-enolpyruvate + phosphate  (cytosol)
   Genes: c3947

5. UDP-N-acetylenolpyruvoylglucosamine reductase (UDPNACETYLMURAMATEDEHYDROG-RXN)
   H+ + NADPH + UDP-N-acetyl-α-D-glucosamine-enolpyruvate → NADP+ + UDP-N-acetyl-α-D-muramate  (cytosol)
   Genes: c4931

6. UDP-N-acetylmuramate--alanine ligase (UDP-NACMUR-ALA-LIG-RXN)
   L-alanine + ATP + UDP-N-acetyl-α-D-muramate → UDP-N-acetyl-α-D-muramoyl-L-alanine + phosphate + ADP + H+  (cytosol)
   Genes: c0109